One subsystem of AGORA2 Staphylococcus epidermidis NIHLM061, a genome-scale metabolic model of Staphylococcus epidermidis NIHLM061, version 2.01: 64 reactions and 32 genes.

- 2,3-cyclic UMP(1-) + H2O -> 3-UMP(2-) + H+ in the cytosol. 2,3-Cyclic UMP 3-nucleotidohydrolase (EC 3.1.4.16), encoded by HMPREF9990_RS06615 or HMPREF9990_RS01575.
- 2,3-Cyclic CMP + H2O -> 3-cmp + H+ in the cytosol. 2,3-Cyclic CMP 3-nucleotidohydrolase (EC 3.1.4.16), encoded by HMPREF9990_RS06615 or HMPREF9990_RS01575.
- 2,3-Cyclic AMP + H2O -> 3-AMP(2-) + H+ in the cytosol. 2,3-Cyclic AMP 3-nucleotidohydrolase (EC 3.1.4.16), encoded by HMPREF9990_RS01575 or HMPREF9990_RS06615.
- 2,3-Cyclic GMP + H2O -> 3-GMP + H+ in the cytosol. 2,3-Cyclic GMP 3-nucleotidohydrolase (EC 3.1.4.16), encoded by HMPREF9990_RS06615 or HMPREF9990_RS01575.
- AMP + ATP <-> 2 ADP in the cytosol. Adenylate Kinase (EC 2.7.4.3), encoded by 979204.3.1666_17.peg.
- AMP + triphosphate(5-) <-> ADP + Diphosphate in the cytosol. adenylate kinase (Inorganic triphosphate) (EC 2.7.4.3), encoded by HMPREF9990_RS03765.
- AMP + GTP <-> ADP + GDP in the cytosol. Adentylate Kinase (GTP) (EC 2.7.4.10, 2.7.4.4), encoded by 979204.3.1666_17.peg.
- ATP -> 3,5-cyclic AMP(1-) + Diphosphate in the cytosol. Adenylate Cyclase (EC 4.6.1.1), encoded by HMPREF9990_RS06360 or HMPREF9990_RS06360.
- ADPribose + H2O -> AMP + 2 H+ + alpha-D-Ribose 5-phosphate in the cytosol. ADPribose Diphosphatase (EC 3.6.1.13), encoded by HMPREF9990_RS08785.
- H2O + adenosine 3,5-bismonophosphate(4-) -> AMP + phosphate in the cytosol. 3, 5-Bisphosphate Nucleotidase (EC 3.1.3.7, 3.1.3.97), no gene assigned.
- ATP + Cytidine -> ADP + CMP + H+ in the cytosol. ATPcytidine 5-Phosphotransferase (EC 2.7.1.213, 2.7.1.48), encoded by HMPREF9990_RS09325.
- Cytidine + GTP -> CMP + GDP + H+ in the cytosol. cytidine kinase (GTP) (EC 2.7.1.213, 2.7.1.48), encoded by HMPREF9990_RS09325.
- ATP + CMP <-> ADP + CDP in the cytosol. Cytidylate Kinase (CMP) (EC 2.7.4.14, 2.7.4.25), encoded by HMPREF9990_RS08705.
- AMP + CTP <-> ADP + CDP in the cytosol. adenylate kinase (CTP), encoded by 979204.3.1666_17.peg.
- ATP + CDP <-> ADP + CTP in the cytosol. Nucleoside-Diphosphate Kinase (ATP:CDP) (EC 2.7.4.6), encoded by HMPREF9990_RS08665.
- CTP + Reduced thioredoxin -> dCTP + H2O + Oxidized thioredoxin in the cytosol. ribonucleoside-triphosphate reductase (CTP) (EC 1.17.4.2), encoded by HMPREF9990_RS02075.
- AMP + dCTP <-> ADP + dCDP in the cytosol. adenylate kinase (dCTP), encoded by 979204.3.1666_17.peg.
- ATP + dCMP <-> ADP + dCDP in the cytosol. Cytidylate Kinase (dCMP) (EC 2.7.4.13, 2.7.4.14, 2.7.4.25), encoded by HMPREF9990_RS08705.
- ATP + dCDP <-> ADP + dCTP in the cytosol. Nucleoside-Diphosphate Kinase (ATP:dCDP) (EC 2.7.4.6), encoded by HMPREF9990_RS08665.
- CDP + Reduced thioredoxin -> dCDP + H2O + Oxidized thioredoxin in the cytosol. Ribonucleoside-Diphosphate Reductase (CDP) (EC 1.17.4.1), encoded by HMPREF9990_RS05470 and HMPREF9990_RS05460 and HMPREF9990_RS05465.
- ATP + 2-deoxyadenosine -> ADP + dAMP(2-) + H+ in the cytosol. Deoxyadenosine Kinase (EC 2.7.1.145, 2.7.1.74, 2.7.1.76), encoded by (HMPREF9990_RS04560 or HMPREF9990_RS04555) and (HMPREF9990_RS04560 or HMPREF9990_RS04555).
- ATP + dAMP(2-) <-> ADP + dADP in the cytosol. ATP:AMP Phosphotransferase Ec:2.7.4.11, encoded by HMPREF9990_RS03765.
- AMP + dATP <-> ADP + dADP in the cytosol. adenylate kinase (dATP), encoded by 979204.3.1666_17.peg.
- dATP + GMP <-> dADP + GDP in the cytosol. guanylate kinase (GMPdATP) (EC 2.7.4.8), encoded by HMPREF9990_RS07405.
- ATP + dADP <-> ADP + dATP in the cytosol. Nucleoside-Diphosphate Kinase (ATP:dADP) (EC 2.7.4.6), encoded by HMPREF9990_RS08665.
- ATP + Deoxyuridine -> ADP + dUMP + H+ in the cytosol. Deoxyuridine Kinase (ATP:Deoxyuridine) (EC 2.7.1.145, 2.7.1.21), encoded by HMPREF9990_RS11095.
- dUMP + 5,10-Methylenetetrahydrofolate -> 7,8-Dihydrofolate + dTMP in the cytosol. Thymidylate Synthase (EC 2.1.1.45), encoded by 979204.3.689_20.peg.
- ATP + dTMP -> ADP + dTDP in the cytosol. DTMP Kinase (EC 2.7.4.12, 2.7.4.13, 2.7.4.9), encoded by HMPREF9990_RS10655.
- AMP + dTTP <-> ADP + dTDP in the cytosol. adenylate kinase (dTTP), encoded by 979204.3.1666_17.peg.
- ATP + dTDP <-> ADP + dTTP in the cytosol. Nucleoside-Diphosphate Kinase (ATP:dTDP) (EC 2.7.4.6), encoded by HMPREF9990_RS08665.
- Deoxyuridine + phosphate <-> 2-Deoxy-D-ribose 1-phosphate + uracil in the cytosol. Deoxyuridine Phosphorylase (EC 2.4.2.1, 2.4.2.2, 2.4.2.3, 2.4.2.4), encoded by HMPREF9990_RS11000 or HMPREF9990_RS11010.
- Guanosine + H2O -> Guanine + D-ribose in the cytosol. Guanosine ribohydrolase (EC 3.2.2.1), encoded by HMPREF9990_RS06770.
- H2O + Inosine -> Hypoxanthine + D-ribose in the cytosol. Inosine hydrolase (EC 3.2.2.8), encoded by HMPREF9990_RS06770.
- ATP + GDP <-> ADP + GTP in the cytosol. Nucleoside-Diphosphate Kinase (ATP:GDP) (EC 2.7.4.6), encoded by HMPREF9990_RS08665.
- ATP + UDP <-> ADP + UTP in the cytosol. Nucleoside-Diphosphate Kinase (ATP:UDP) (EC 2.7.4.6), encoded by 979204.3.655_16.peg.
- ATP + Ammonium + UTP -> ADP + CTP + 2 H+ + phosphate in the cytosol. CTP Synthase (NH3) (EC 6.3.4.2), encoded by HMPREF9990_RS11060.
- Cytidine + UTP -> CMP + H+ + UDP in the cytosol. UTPcytidine 5-phosphotransferase (EC 2.7.1.48), encoded by HMPREF9990_RS09325.
- Reduced thioredoxin + UTP -> dUTP + H2O + Oxidized thioredoxin in the cytosol. ribonucleoside-triphosphate reductase (UTP) (EC 1.17.4.2), encoded by HMPREF9990_RS02075.
- AMP + dUTP <-> ADP + dUDP in the cytosol. adenylate kinase (dUTP), encoded by 979204.3.1666_17.peg.
- ATP + dUDP <-> ADP + dUTP in the cytosol. Nucleoside-Diphosphate Kinase (ATP:dUDP) (EC 2.7.4.6), encoded by HMPREF9990_RS08665.
- AMP + UTP <-> ADP + UDP in the cytosol. Uridine triphosphate:AMP phosphotransferase (EC 2.7.4.10), encoded by 979204.3.1666_17.peg.
- Adenosine + phosphate <-> Adenine + alpha-D-Ribose 1-phosphate in the cytosol. Purine-Nucleoside Phosphorylase (Adenosine) (EC 2.4.2.1), encoded by HMPREF9990_RS11000.
- phosphate + xanthosine <-> alpha-D-Ribose 1-phosphate + Xanthine in the cytosol. Purine-Nucleoside Phosphorylase (Xanthosine) (EC 2.4.2.-, 2.4.2.1), encoded by HMPREF9990_RS11000.
- ADP + Reduced thioredoxin -> dADP + H2O + Oxidized thioredoxin in the cytosol. Ribonucleoside-Diphosphate Reductase (ADP) (EC 1.17.4.1), encoded by HMPREF9990_RS05460 and HMPREF9990_RS05465 and HMPREF9990_RS05470.
- GDP + Reduced thioredoxin -> dGDP + H2O + Oxidized thioredoxin in the cytosol. Ribonucleoside-Diphosphate Reductase (GDP) (EC 1.17.4.1), encoded by HMPREF9990_RS05470 and HMPREF9990_RS05465 and HMPREF9990_RS05460.
- AMP + dGTP <-> ADP + dGDP in the cytosol. adenylate kinase (dGTP), encoded by 979204.3.1666_17.peg.
- ATP + dGMP <-> ADP + dGDP in the cytosol. Deoxyguanylate Kinase (dGMP:ATP) (EC 2.7.4.12, 2.7.4.13, 2.7.4.8), encoded by HMPREF9990_RS07405.
- ATP + dGDP <-> ADP + dGTP in the cytosol. Nucleoside-Diphosphate Kinase (ATP:dGDP) (EC 2.7.4.6), encoded by HMPREF9990_RS08665.
- Reduced thioredoxin + UDP -> dUDP + H2O + Oxidized thioredoxin in the cytosol. Ribonucleoside-Diphosphate Reductase (UDP) (EC 1.17.4.1), encoded by HMPREF9990_RS05460 and HMPREF9990_RS05465 and HMPREF9990_RS05470.
- ATP + Reduced thioredoxin -> dATP + H2O + Oxidized thioredoxin in the cytosol. ribonucleoside-triphosphate reductase (ATP) (EC 1.17.4.2), encoded by HMPREF9990_RS02075.
- GTP + Reduced thioredoxin -> dGTP + H2O + Oxidized thioredoxin in the cytosol. ribonucleoside-triphosphate reductase (GTP) (EC 1.17.4.2), encoded by HMPREF9990_RS02075.
- ATP + H+ + sulfate -> 5-adenylyl sulfate(2-) + Diphosphate in the cytosol. Sulfate Adenylyltransferase (EC 2.7.7.4), encoded by 979204.3.1909_4.peg or 979204.3.1911_11.peg or 979204.3.2381_11.peg.
- 5-adenylyl sulfate(2-) + ATP -> ADP + H+ + Phosphoadenosine phosphosulfate in the cytosol. Adenylyl-Sulfate Kinase (EC 2.7.1.25), encoded by 979204.3.2011.peg.
- ATP + Thymidine -> ADP + dTMP + H+ in the cytosol. Thymidine Kinase (ATP:Thymidine) (EC 2.7.1.145, 2.7.1.21), encoded by HMPREF9990_RS11095.
- ATP + UMP -> ADP + UDP in the cytosol. uridylate kinase (UMP) (EC 2.7.4.22), no gene assigned.
- H2O + xanthosine -> D-ribose + Xanthine in the cytosol. Xanthosine hydrolase (EC 3.2.2.8), encoded by HMPREF9990_RS06770.
- ATP + Deoxyguanosine -> ADP + dGMP + H+ in the cytosol. ATP:Deoxyguanosine 5-Phosphotransferase (EC 2.7.1.113), encoded by (HMPREF9990_RS04555 or HMPREF9990_RS04560) and (HMPREF9990_RS04555 or HMPREF9990_RS04560).
- L-aspartate + GTP + IMP -> N6-(1,2-Dicarboxyethyl)-AMP + GDP + 2 H+ + phosphate in the cytosol. Adenylosuccinate Synthase (EC 6.3.4.4), encoded by 979204.3.2316.peg.
- Cytidine + ITP(3-) -> CMP + H+ + IDP(3-) in the cytosol. ITPcytidine 5-phosphotransferase (EC 2.7.4.14), encoded by HMPREF9990_RS08705.
- ATP + IDP(3-) <-> ADP + ITP(3-) in the cytosol. Nucleoside-Diphosphate Kinase (ATP:IDP) (EC 2.7.4.6), encoded by HMPREF9990_RS08665.
- ATP + GMP <-> ADP + GDP in the cytosol. Guanylate Kinase (GMP:ATP) (EC 2.7.4.8), encoded by HMPREF9990_RS07405.
- GMP + 2 H+ + NADPH -> IMP + NADP+ + Ammonium in the cytosol. GMP Reductase (EC 1.7.1.7), encoded by 979204.3.785.peg.
- H2O + IMP + NAD+ -> H+ + NADH + Xanthosine 5-phosphate in the cytosol. IMP Dehydrogenase (EC 1.1.1.205), encoded by 979204.3.2403_19.peg.
- ATP + L-glutamine + H2O + Xanthosine 5-phosphate -> AMP + L-glutamate + GMP + 2 H+ + Diphosphate in the cytosol. GMP Synthase (EC 6.3.5.2), encoded by 979204.3.2402_17.peg.

Genes: HMPREF9990_RS06615, HMPREF9990_RS01575, 979204.3.1666_17.peg, HMPREF9990_RS03765, HMPREF9990_RS06360, HMPREF9990_RS08785, 979204.3.2011.peg, 979204.3.2316.peg, HMPREF9990_RS11060, HMPREF9990_RS09325, HMPREF9990_RS08705, HMPREF9990_RS04560, HMPREF9990_RS04555, HMPREF9990_RS07405, HMPREF9990_RS10655, HMPREF9990_RS11095, HMPREF9990_RS11000, HMPREF9990_RS11010, 979204.3.785.peg, 979204.3.2402_17.peg, HMPREF9990_RS06770, 979204.3.2403_19.peg, HMPREF9990_RS08665, 979204.3.655_16.peg, HMPREF9990_RS05460, HMPREF9990_RS05465, HMPREF9990_RS05470, HMPREF9990_RS02075, 979204.3.1909_4.peg, 979204.3.1911_11.peg, 979204.3.2381_11.peg, 979204.3.689_20.peg

Subsystem: Nucleotide interconversion